Ubiquinone and other terpenoid-quinone biosynthesis in Lacticaseibacillus sharpeae JCM 1186 = DSM 20505
Subsystem of Lactobacillus sharpeae JCM 1186 = DSM 20505 (Tjmoutinho/Lactobacillus), a genome-scale metabolic model of Lacticaseibacillus sharpeae JCM 1186 = DSM 20505. It holds 7 reactions and 5 genes.
The model file names no subsystems; reactions are grouped by the subsystem or pathway that their identifiers have in BiGG, VMH, KEGG or MetaCyc, so a group may be only a fragment of its pathway.

1. L-Tyrosine:2-oxoglutarate aminotransferase, EC 2.6.1.1, 2.6.1.5, 2.6.1.57
   2-Oxoglutarate + L-Tyrosine <=> L-Glutamate + p-hydroxyphenylpyruvate  (cytosol)
   Genes: 1291052_._4_._peg_._1838 or 1291052_._4_._peg_._1947 or 1291052_._4_._peg_._2485 or 1291052_._4_._peg_._431 or 1291052_._4_._peg_._926

2. rxn03397_c, EC 2.1.1.201
   S-Adenosyl-L-methionine + 2-Octaprenyl-6-methoxy-1,4-benzoquinone => S-Adenosyl-homocysteine + H+ + 2-Octaprenyl-3-methyl-6-methoxy-1,4-benzoquinone  (cytosol)

3. 2-Octaprenyl-3-methyl-6-methoxy-1,4-benzoquinone ,NADPH2:oxygen oxidoreductase, EC 1.14.13.-
   NADPH + O2 + H+ + 2-Octaprenyl-3-methyl-6-methoxy-1,4-benzoquinone => H2O + NADP + 2-Octaprenyl-3-methyl-5-hydroxy-6-methoxy-1,4-benzoquinone  (cytosol)

4. 3-demethylubiquinone-9 3-o-methyltransferase, EC 2.1.1.64
   S-Adenosyl-L-methionine + 2-Octaprenyl-3-methyl-5-hydroxy-6-methoxy-1,4-benzoquinone => S-Adenosyl-homocysteine + H+ + Ubiquinone-8  (cytosol)

5. all-trans-octaprenyl-diphosphate:4-hydroxybenzoate 3-octaprenyltransferase, EC 2.5.1.-, 2.5.1.39
   4-Hydroxybenzoate + Farnesylfarnesylgeraniol => PPi + H+ + 3-Octaprenyl-4-hydroxybenzoate  (cytosol)

6. 3-octaprenyl-4-hydroxybenzoate carboxy-lyase, EC 4.1.1.-
   H+ + 3-Octaprenyl-4-hydroxybenzoate => CO2 + 2-Octaprenylphenol  (cytosol)

7. S-adenosyl-L-methionine:3-(all-trans-octaprenyl)benzene-1,2-diol 2-O-methyltransferase, EC 2.1.1.222
   S-Adenosyl-L-methionine + 2-Octaprenyl-6-hydroxyphenol => S-Adenosyl-homocysteine + H+ + 2-Octaprenyl-6-methoxyphenol  (cytosol)

Genes: 1291052_._4_._peg_._1838, 1291052_._4_._peg_._1947, 1291052_._4_._peg_._2485, 1291052_._4_._peg_._431, 1291052_._4_._peg_._926